A KEGG organism pathway
Organism: Niabella soli (Prokaryotes > Bacteria > Bacteroidota > Niabella)
Projected from a reference pathway through KEGG orthologs, so not all of it need apply to this organism.

[Reaction sequence 1 (genes listed for only part of it)]
1) Sulfate => Adenylyl sulfate. ATP + Sulfate <=> Diphosphate + Adenylyl sulfate (R00529, EC 2.7.7.4). Catalysed by sulfate adenylyltransferase subunit 1: NIASO_18150; sulfate adenylyltransferase subunit 2: NIASO_18155.
2) Adenylyl sulfate => 3'-Phosphoadenylyl sulfate. Reaction R00509. No gene is listed for this step.
3) 3'-Phosphoadenylyl sulfate => Sulfite. Thioredoxin + 3'-Phosphoadenylyl sulfate <=> Thioredoxin disulfide + Sulfite + Adenosine 3',5'-bisphosphate (R02021, EC 1.8.4.8). Catalysed by phosphoadenosine phosphosulfate reductase: NIASO_18160.
4) Sulfite => Hydrogen sulfide. Hydrogen sulfide + 3 NADP+ + 3 H2O <=> Sulfite + 3 NADPH + 3 H+ (R00858, EC 1.8.1.2). Catalysed by sulfite reductase (NADPH) flavoprotein alpha-component: NIASO_18140; sulfite reductase (NADPH) hemoprotein beta-component: NIASO_18135.

[Further reactions]
  Thiosulfate => Tetrathionate. 2 Thiosulfate + 2 Ferricytochrome c <=> Tetrathionate + 2 Ferrocytochrome c (R00029, EC 1.8.2.2). Catalysed by thiosulfate dehydrogenase: NIASO_07020, NIASO_07940.

Name of this pathway: Sulfur cycle - Niabella soli
KEGG pathway nso01320
Class: Pathway map
